28128.0 (lanl/friendlyNets): L-methionine biosynthesis I
Organism: Prevotella corporis
3 reactions.
The model file names no subsystems; reactions are grouped by the subsystem or pathway that their identifiers have in BiGG, VMH, KEGG or MetaCyc, so a group may be only a fragment of its pathway.

reaction | equation | compartment | EC | gene rule | PMID
rxn42332_c0 | (2R)-2-azaniumyl-4-{[(2R)-2-azaniumyl-2-carboxylatoethyl]sulfanyl}butanoate => Homocysteine + Dehydroalanine | cytosol | - | - | -
rxn41492_c0 | Dehydroalanine => 2-iminiopropanoate | cytosol | - | - | -
rxn44493_c0 | H2O + 2-iminiopropanoate => NH3 + Pyruvate | cytosol | - | - | -